metaCycRxns (SysBioChalmers/RAVEN): hopanoid biosynthesis (bacteria)
Organism: an organism or community that the file does not name
14 reactions.

1. Farnesyl-diphosphate:farnesyl-diphosphate farnesyltransferase, EC 2.5.1.103
   2 Farnesyldiphosphate => Presqualene diphosphate + PPi
   Evidence: PMID 12426357, 16020541, 16269684

2. RXN-17129, EC 4.2.3.156
   Presqualene diphosphate + H2O => (12R)-hydroxysqualene + PPi

3. RXN-17128, EC 1.17.8.1
   (12R)-hydroxysqualene + FADH2 => FAD + H+ + Supraene + H2O

4. squalene mutase (cyclizing), EC 4.2.1.129
   Supraene + H2O => 22-Hopanol

5. RXN-13535
   Methylcobalamin + 22-Hopanol + S-Adenosyl-L-methionine => 5'-Deoxyadenosine + 2-methyldiplopterol + alpha-(5,6-dimethylbenzimidazolyl)cobamide + L-Methionine
   Evidence: PMID 22221333

6. rxn02064, EC 4.2.1.123
   Supraene + H2O => Tetrahymanol

7. RXN-13534
   Tetrahymanol + Methylcobalamin + S-Adenosyl-L-methionine => 5'-Deoxyadenosine + 2-methyltetrahymanol + alpha-(5,6-dimethylbenzimidazolyl)cobamide + L-Methionine
   Evidence: PMID 22221333

8. squalene mutase (cyclizing), EC 5.4.99.17
   Supraene => Diploptene

9. RXN-13528
   A(H2) + Diploptene + S-Adenosyl-L-methionine => an oxidized electron carrier + LMPR04000012 + L-Methionine + H+
   Evidence: PMID 22221333

10. RXN-13529
   LMPR04000012 + H2O => Adenine + (5-D-ribonyl)hopane
   Evidence: PMID 22221333

11. formyl hopane synthase
   (5-D-ribonyl)hopane <=> formyl hopane
   Evidence: PMID 22221333

12. RXN-13533
   formyl hopane + L-Glutamate => 2-Oxoglutarate + 35-aminobacteriohopane-32,33,34-triol
   Evidence: PMID 22221333

13. bacteriohopanetetrol synthase
   formyl hopane + A(H2) => an oxidized electron carrier + 32,33,34,35-bacteriohopanetetrol

14. RXN-13532
   32,33,34,35-bacteriohopanetetrol + Methylcobalamin + S-Adenosyl-L-methionine => 5'-Deoxyadenosine + 2-methylbacteriohopane-32,33,34,35-tetrol + alpha-(5,6-dimethylbenzimidazolyl)cobamide + L-Methionine
   Evidence: PMID 22221333